Porphyrin and chlorophyll metabolism in an organism or community that the file does not name
Subsystem of target_model_Cluster22_t1pks (kaist-sbml/gem), a genome-scale metabolic model of an organism or community that the file does not name. It holds 9 reactions and 8 genes.

- magnesium + ATP + Protoporphyrin + H2O <=> Mg-protoporphyrin IX + ADP + Phosphate + 3 H+ in the cytoplasm. Magnesium-protoporphyrin IX chelatase, encoded by XNR_RS09415 and XNR_RS24620.
- Cob(I)yrinate a,c diamide + ATP <=> Inorganic triphosphate + Adenosyl cobyrinate diamide in the cytoplasm. ATP:cob(I)yrinic acid-a,c-diamide Cobeta-adenosyltransferase, encoded by XNR_RS07205.
- cobalt-sirohydrochlorin + 2 H+ <=> sirohydrochlorin + Co2+ in the cytoplasm. sirohydrochlorin cobalt-lyase, encoded by XNR_RS03550.
- globin + Fe3+ + biliverdin(2-) + carbon monoxide(1+) + FAD + 3 H2O <=> hemoglobin + FADH2 + 3 O2 in the cytoplasm. Hemoglobin:oxygen oxidoreductase (alpha-methylene-oxydizing, hydroxylating), encoded by XNR_RS22870 or XNR_RS22570.
- H2O + Chlorophyll b <=> chlorophyllide b + phytol in the cytoplasm. chlorophyll chlorophyllidohydrolase, encoded by XNR_RS21735.
- chlorophyllide + H+ + phytol <=> H2O + Chlorophyll a in the cytoplasm. chlorophyll chlorophyllidohydrolase, encoded by XNR_RS21735.
- magnesium 13(1)-hydroxyprotoporphyrinate 13-monomethyl ester + NADPH + H+ + O2 <=> NADP+ + magnesium 13(1)-oxoprotoporphyrinate 13-monomethyl ester + 2 H2O in the cytoplasm. magnesium-protoporphyrin-IX 13-monomethyl ester,NADPH:oxygen oxidoreductase (hydroxylating), encoded by XNR_RS23600.
- 2,4-divinyl protochlorophyllide a + NADP+ + 2 H2O <=> NADPH + magnesium 13(1)-oxoprotoporphyrinate 13-monomethyl ester + O2 in the cytoplasm. magnesium-protoporphyrin-IX 13-monomethyl ester,NADPH:oxygen oxidoreductase (hydroxylating), encoded by XNR_RS23600.
- magnesium 13(1)-hydroxyprotoporphyrinate 13-monomethyl ester + H2O + NADP+ <=> NADPH + O2 + Mg protoporphyrin IX 13-monomethyl ester + H+ in the cytoplasm. magnesium-protoporphyrin-IX 13-monomethyl ester,NADPH:oxygen oxidoreductase (hydroxylating), encoded by XNR_RS23600.